38284.26 (emmamglass/ProbioticsAndWomensHealth): Selenocompound metabolism
Organism: Corynebacterium accolens
8 reactions and 20 genes.
The model file names no subsystems; reactions are grouped by the subsystem or pathway that their identifiers have in BiGG, VMH, KEGG or MetaCyc, so a group may be only a fragment of its pathway.
Identifiers like ffa:FFWV33_10370 are KEGG genes, often of other species, which seem to stand in for this genome's matching genes.

1. Hydrogen selenide:NADP+ oxidoreductase, EC 1.8.1.-, 1.8.1.9
   Selenite + 3 NADPH + 4 H+ <=> Selenide + 3 H2O + 3 NADP  (cytosol)
   Genes: ffa:FFWV33_10370 or kra:Krad_0508 or ccj:UL81_11540 or tpr:Tpau_2496 or tfa:BW733_11380 or aqb:D1818_09535 or mauu:NCTC10437_03774

2. Selenide,Water Dikinase, EC 2.7.9.3
   H2O + ATP + Selenide <=> Phosphate + AMP + H+ + Selenophosphate  (cytosol)
   Genes: car:cauri_0966

3. Selenocysteine synthase, EC 2.9.1.1
   Selenophosphate + L-Seryl-tRNA(Sec) <=> L-Selenocysteinyl-tRNA(Sec) + Phosphate + 2 H+  (cytosol)
   Genes: car:cauri_0967

4. methaneselenol:NADP+ oxidoreductase, EC 1.8.1.9
   Methylselenic acid + 2 NADPH + 3 H+ <=> Methaneselenol + 2 H2O + 2 NADP  (cytosol)
   Genes: ffa:FFWV33_10370 or kra:Krad_0508 or ccj:UL81_11540 or tpr:Tpau_2496 or tfa:BW733_11380 or aqb:D1818_09535 or mauu:NCTC10437_03774

5. ATP:selenate adenylyltransferase, EC 2.7.7.4
   Selenate + ATP <=> Adenylylselenate + PPi  (cytosol)
   Genes: car:cauri_2334 or car:cauri_2333 or xau:Xaut_1400 or ipo:Ilyop_2848 or aol:S58_11700 or rop:ROP_09870 or blin:BLSMQ_1184 or bbt:BBta_6984

6. O-phosphorylhomoserine phosphate-lyase (adding selenocysteine), EC 2.5.1.48
   O-Phosphorylhomoserine + Selenocysteine <=> Phosphate + Selenocystathionine  (cytosol)
   Genes: car:cauri_2045

7. Selenocystathionine L-homocysteine-lyase (deaminating), EC 4.4.1.8
   Selenocystathionine + H2O <=> NH3 + Pyruvate + Selenohomocysteine  (cytosol)
   Genes: ccj:UL81_08595

8. 5-methyltetrahydropteroyltri-L-glutamate:L-selenohomocysteine Se-methyltransferase, EC 2.1.1.13, 2.1.1.14
   Selenohomocysteine + 5-Methyltetrahydropteroyltri-L-glutamate <=> Selenomethionine + Tetrahydropteroyltri-L-glutamate  (cytosol)
   Genes: csx:CSING_00105